00290 in an organism or community that the file does not name
Subsystem of Geobacillus thermoglucosidasius genome-scale model (biosustain/p-thermo), a genome-scale metabolic model of an organism or community that the file does not name. It holds 15 reactions and 14 genes.

reaction | equation | compartment | EC | gene rule | PMID
52: R00226 | 2 Pyruvic acid ⇌ (2S)-2-Hydroxy-2-methyl-3-oxobutanoate + CO2 | cytosol | 2.2.1.6 | Gthg02904 or Gthg04521 or Gthg02903 | -
1135: R05071 | (2S)-2-Hydroxy-2-methyl-3-oxobutanoate ⇌ 3-Hydroxy-3-methyl-2-oxobutanoic acid | cytosol | 1.1.1.86, 5.4.99.3 | Gthg02902 | -
984: R04440 | 3-Hydroxy-3-methyl-2-oxobutanoic acid + Reduced nicotinamide adenine dinucleotide phosphate + H+ ⇌ NADP+ + (2R)-2,3-Dihydroxy-3-methylbutanoate | cytosol | 1.1.1.86 | Gthg02902 | -
985: R04441 | (2R)-2,3-Dihydroxy-3-methylbutanoate ⇌ 3-Methyl-2-oxobutyric acid + H2O | cytosol | 4.2.1.9 | Gthg02263 | -
377: R01213 | 3-Methyl-2-oxobutyric acid + Acetyl-CoA + H2O ⇌ (2S)-2-Hydroxy-2-isopropylsuccinic acid + CoA-SH | cytosol | 2.3.3.13 | Gthg02901 | -
888: R03968 | (2S)-2-Hydroxy-2-isopropylsuccinic acid ⇌ 2-Isopropylmaleate + H2O | cytosol | 4.2.1.33 | Gthg02899 or Gthg02898 | -
894: R04001 | 2-Isopropylmaleate + H2O ⇌ 2-D-threo-Hydroxy-3-carboxy-isocaproate | cytosol | 4.2.1.33 | Gthg02898 or Gthg02899 | -
978: R04426 | 2-D-threo-Hydroxy-3-carboxy-isocaproate + Nadide ⇌ 2-Oxo-4-methyl-3-carboxypentanoate + Reduced nicotinamide adenine dinucleotide + H+ | cytosol | 1.1.1.85 | Gthg02900 | -
588: R02196 | Nadide + 2-Amino-3-methylvaleric acid + H2O ⇌ (3S)-3-Methyl-2-oxopentanoate + Ammonia + Reduced nicotinamide adenine dinucleotide + H+ | cytosol | 1.4.1.9 | Gthg02581 | -
1134: R05070 | (R)-2,3-Dihydroxy-3-methylpentanoate ⇌ (3S)-3-Methyl-2-oxopentanoate + H2O | cytosol | 4.2.1.9 | Gthg02263 | -
468: R01652 | 2-Oxo-4-methyl-3-carboxypentanoate + CO2 ⇌ 4-Methyl-2-oxopentanoate | cytosol | 1.1.1.85 | - | -
316: R00996 | 2-Amino-3-hydroxybutyric acid ⇌ 2-Oxobutyric acid + Ammonia | cytosol | 4.3.1.19 | Gthg03162 or Gthg01964 or Gthg01509 or Gthg01963 | -
1867: R08648 | Pyruvic acid + 2-Oxobutyric acid ⇌ CO2 + (S)-2-Aceto-2-hydroxybutanoate | cytosol | 2.2.1.6 | Gthg04521 or Gthg02903 or Gthg02904 | -
1133: R05069 | (S)-2-Aceto-2-hydroxybutanoate ⇌ (R)-3-Hydroxy-3-methyl-2-oxopentanoate | cytosol | 1.1.1.86, 5.4.99.3 | Gthg02902 | -
1132: R05068 | (R)-3-Hydroxy-3-methyl-2-oxopentanoate + Reduced nicotinamide adenine dinucleotide phosphate + H+ ⇌ NADP+ + (R)-2,3-Dihydroxy-3-methylpentanoate | cytosol | 1.1.1.86 | Gthg02902 | -

Genes: Gthg02904, Gthg04521, Gthg02903, Gthg03162, Gthg01964, Gthg01509, Gthg01963, Gthg02901, Gthg02581, Gthg02899, Gthg02898, Gthg02900, Gthg02902, Gthg02263